Drug metabolism in Escherichia coli KTE197
Subsystem of AGORA2 Escherichia coli KTE197, a genome-scale metabolic model of Escherichia coli KTE197, version 2.01. It holds 184 reactions and 3 genes.

1. 1-hydroxy S-ibuprofen beta-glucuronidase (1HIBUP_S_GLCAASE)
   1-hydroxy S-ibuprofen-glucuronide + H2O -> 1-hydroxy S-ibuprofen + D-glucuronate + H+  (cytosol)
   Genes: 1181743.3.2325_56.peg

2. 1-OH-midazolam-glucuronide beta-glucuronidase (1HMDGLUC_GLCAASE)
   1-OH-midazolam-glucuronide + H2O -> 1-OH-midazolam + D-glucuronate  (cytosol)
   Genes: 1181743.3.2325_56.peg

3. 2-hydroxy-atorvastatin-acyl-glucuronide beta-glucuronidase (2HATVACIDGLUC_GLCAASE)
   2-hydroxy-atorvastatin-acyl-glucuronide + H2O -> 2-hydroxy-atorvastatin-acid / ortho-hydroxy-atorvastatin acid + D-glucuronate + H+  (cytosol)
   Genes: 1181743.3.2325_56.peg

4. 2-hydroxy-atorvastatin-lactone-glucuronide beta-glucuronidase (2HATVLACGLUC_GLCAASE)
   2-hydroxy-atorvastatin-lactone-glucuronide + H2O -> 2-hydroxy-atorvastatin-lactone / ortho-hydroxy-atorvastatin lactone + D-glucuronate  (cytosol)
   Genes: 1181743.3.2325_56.peg

5. 2-hydroxy-S-ibuprofen beta-glucuronidase (2HIBUP_S_GLCAASE)
   2-hydroxy S-ibuprofen-glucuronide + H2O -> 2-hydroxy-S-ibuprofen + D-glucuronate + H+  (cytosol)
   Genes: 1181743.3.2325_56.peg

6. 2-Hydroxy Carbamazepine Glucuronide beta-glucuronidase (2OH_CBZ_GLC_GLCAASE)
   2-Hydroxy Carbamazepine Glucuronide + H2O -> 2-Hydroxycarbamazepine + D-glucuronate  (cytosol)
   Genes: 1181743.3.2325_56.peg

7. 2-Hydroxymetronidazole Glucuronide beta-glucuronidase (2OH_MTZ_GLC_GLCAASE)
   2-Hydroxymetronidazole Glucuronide + H2O -> 2-Hydroxymetronidazole + D-glucuronate  (cytosol)
   Genes: 1181743.3.2325_56.peg

8. 3-hydroxy S-ibuprofen beta-glucuronidase (3HIBUP_S_GLCAASE)
   3-hydroxy S-ibuprofen-glucuronide + H2O -> 3-hydroxy S-ibuprofen + D-glucuronate + H+  (cytosol)
   Genes: 1181743.3.2325_56.peg

9. 3-Hydroxy Carbamazepine Glucuronide beta-glucuronidase (3OH_CBZ_GLC_GLCAASE)
   3-Hydroxy Carbamazepine Glucuronide + H2O -> 3-Hydroxycarbamazepine + D-glucuronate  (cytosol)
   Genes: 1181743.3.2325_56.peg

10. 3-Hydroxydesloratadine Glucuronide beta-glucuronidase (3OH_DLOR_GLC_GLCAASE)
   3-Hydroxydesloratadine Glucuronide + H2O -> 3-Hydroxydesloratadine + D-glucuronate  (cytosol)
   Genes: 1181743.3.2325_56.peg

11. 3-Hydroxy N-Desethylamiodarone Glucuronide (3-Hydroxy_MDEA_Glc) (M15) beta-glucuronidase (3OH_MDEA_GLC_GLCAASE)
   3-Hydroxy N-Desethylamiodarone Glucuronide (3-Hydroxy_MDEA_Glc) (M15) + H2O -> 3-Hydroxy N-Desethylamiodarone (3-Hydroxy_MDEA) (M8) + D-glucuronate  (cytosol)
   Genes: 1181743.3.2325_56.peg

12. 3-Hydroxymorphinan O-Glucuronide beta-glucuronidase (3OH_MXN_GLC_GLCAASE)
   3-Hydroxymorphinan O-Glucuronide + H2O -> 3-Hydroxymorphinan + D-glucuronate  (cytosol)
   Genes: 1181743.3.2325_56.peg

13. 4-Dehydroxytempol 1-O-Glucuronide beta-glucuronidase (4DH_TPNO_1GLC_GLCAASE)
   4-Dehydroxytempol 1-O-Glucuronide + H2O -> 4-Dehydroxytempol + D-glucuronate + H+  (cytosol)
   Genes: 1181743.3.2325_56.peg

14. 4-OH-midazolam-glucuronide beta-glucuronidase (4HMDGLUC_GLCAASE)
   4-OH-midazolam-glucuronide + H2O -> 4-OH-midazolam + D-glucuronate  (cytosol)
   Genes: 1181743.3.2325_56.peg

15. 4-Hydroxydiclofenac Glucuronide beta-glucuronidase (4OH_DCF_GLC_GLCAASE)
   4-Hydroxydiclofenac Glucuronide + H2O -> 4-Hydroxydiclofenac + D-glucuronate + H+  (cytosol)
   Genes: 1181743.3.2325_56.peg

16. 4-Hydroxybenzyl Ketoprofen Glucuronide beta-glucuronidase (4OH_KP_GLC_GLCAASE)
   4-Hydroxybenzyl Ketoprofen Glucuronide + H2O -> 4-Hydroxybenzyl Ketoprofen + D-glucuronate + H+  (cytosol)
   Genes: 1181743.3.2325_56.peg

17. 4-Hydroxy Levamisole Glucuronide beta-glucuronidase (4OH_LEVOLE_GLC_GLCAASE)
   4-Hydroxy Levamisole Glucuronide + H2O -> 4-Hydroxy Levamisole (M1) + D-glucuronate  (cytosol)
   Genes: 1181743.3.2325_56.peg

18. 4-Hydroxymethamphetamine Glucuronide beta-glucuronidase (4OH_METH_GLC_GLCAASE)
   4-Hydroxymethamphetamine Glucuronide + H2O -> 4-Hydroxymethamphetamine + D-glucuronate + H+  (cytosol)
   Genes: 1181743.3.2325_56.peg

19. 4-Hydroxypropranolol Glucuronide beta-glucuronidase (4OH_PROPL_GLC_GLCAASE)
   4-Hydroxypropranolol Glucuronide + H2O -> 4-Hydroxypropanolol + D-glucuronate  (cytosol)
   Genes: 1181743.3.2325_56.peg

20. 4-Hydroxy Triazolam Glucuronide beta-glucuronidase (4OH_TRZ_GLC_GLCAASE)
   4-Hydroxy Triazolam Glucuronide + H2O -> 4-Hydroxytriazolam + D-glucuronate  (cytosol)
   Genes: 1181743.3.2325_56.peg

21. 4-Hydroxyvoriconazole Glucuronide beta-glucuronidase (4OH_VCZ_GLC_GLCAASE)
   4-Hydroxyvoriconazole Glucuronide + H2O -> 4-Hydroxyvoriconazole + D-glucuronate + H+  (cytosol)
   Genes: 1181743.3.2325_56.peg

22. 5-hydroxy-fluvastatin-glucuronide beta-glucuronidase (5OHFVSGLU_GLCAASE)
   5-hydroxy-fluvastatin-glucuronide + H2O -> 5-hydroxy-fluvastatin + D-glucuronate  (cytosol)
   Genes: 1181743.3.2325_56.peg

23. 5-Hydroxy-Sulfapyridine-O-Glucuronide beta-glucuronidase (5OH_SULFP_GLC_GLCAASE)
   5-Hydroxy-Sulfapyridine-O-Glucuronide + H2O -> 5-Hydroxy-Sulfapyridine + D-glucuronate + H+  (cytosol)
   Genes: 1181743.3.2325_56.peg

24. 6-beta-OH-gliclazide-glucuronide beta-glucuronidase (6BHGLZGLC_GLCAASE)
   6-beta-OH-gliclazide-glucuronide + H2O -> 6-beta-OH-gliclazide + D-glucuronate  (cytosol)
   Genes: 1181743.3.2325_56.peg

25. 6-hydroxy-fluvastatin-glucuronide beta-glucuronidase (6OHFVSGLU_GLCAASE)
   6-hydroxy-fluvastatin-glucuronide + H2O -> 6-hydroxy-fluvastatin + D-glucuronate  (cytosol)
   Genes: 1181743.3.2325_56.peg

26. 7-beta-OH-gliclazide beta-glucuronidase (7BHGLZ_GLCAASE)
   7-beta-OH-gliclazide-glucuronide + H2O -> 7-beta-OH-gliclazide + D-glucuronate  (cytosol)
   Genes: 1181743.3.2325_56.peg

27. 7-hydroxy-Efavirenz Glucuronide beta-glucuronidase (7OH_EFV_GLC_GLCAASE)
   7-hydroxy-Efavirenz Glucuronide + H2O -> 7-hydroxy-Efavirenz + D-glucuronate + H+  (cytosol)
   Genes: 1181743.3.2325_56.peg

28. 8 14-Dihydroxyefavirenz Glucuronide beta-glucuronidase (814DIOH_EFV_GLC_GLCAASE)
   8,14-Dihydroxyefavirenz Glucuronide + H2O -> 8,14-Dihydroxyefavirenz + D-glucuronate + H+  (cytosol)
   Genes: 1181743.3.2325_56.peg

29. 8-hydroxy-Efavirenz Glucuronide beta-glucuronidase (8OH_EFV_GLC_GLCAASE)
   8-hydroxy-Efavirenz Glucuronide + H2O -> 8-hydroxy-Efavirenz + D-glucuronate + H+  (cytosol)
   Genes: 1181743.3.2325_56.peg

30. 5-aminosalicylic acid acetylation (AC5ASAc)
   5-Aminosalicylic Acid (Mesalamine) + Acetyl-CoA -> N-Acetyl-5-Aminosalicylic Acid + CoA  (cytosol)
   Genes: 1181743.3.2171_48.peg

31. Acetaminophen glucuronide beta-glucuronidase (ACMPGLU_GLCAASE)
   Acetaminophen glucuronide + H2O -> acetaminophen/ paracetamol + D-glucuronate  (cytosol)
   Genes: 1181743.3.2325_56.peg

32. Acetaminophen Glucuronide beta-glucuronidase (ACMP_GLC_GLCAASE)
   Acetaminophen Glucuronide + H2O -> acetaminophen/ paracetamol + D-glucuronate  (cytosol)
   Genes: 1181743.3.2325_56.peg

33. Acetyl 4-Aminobenzoylglycine Glucuronide beta-glucuronidase (AC_AMN_B_GLY_GLC_GLCAASE)
   Acetyl 4-Aminobenzoylglycine Glucuronide + H2O -> Acetyl 4-Aminobenzoylglycine + D-glucuronate  (cytosol)
   Genes: 1181743.3.2325_56.peg

34. Glycerone Phosphate Phosphohydrolase (Fostamatinib), periplasmatic (ALKP_R788epp)
   O2 [periplasm] + R788 (Fostamatinib) [periplasm] -> CO2 [periplasm] + H+ [cytosol] + phosphate [cytosol] + R406 [periplasm]

35. 4-Hydroxyalprazolam Glucuronide beta-glucuronidase (ALPZ_4OH_GLC_GLCAASE)
   4-Hydroxyalprazolam Glucuronide + H2O -> 4-Hydroxyalprazolam + D-glucuronate  (cytosol)
   Genes: 1181743.3.2325_56.peg

36. Alpha-Hydroxyalprazolam Glucuronide beta-glucuronidase (ALPZ_AOH_GLC_GLCAASE)
   Alpha-Hydroxyalprazolam Glucuronide + H2O -> Alpha-Hydroxyalprazolam + D-glucuronate  (cytosol)
   Genes: 1181743.3.2325_56.peg

37. Desmethylalfentanil Glucuronide (AM14 Glucuronide) beta-glucuronidase (AM14_GLC_GLCAASE)
   Desmethylalfentanil Glucuronide (AM14 Glucuronide) + H2O -> Desmethylalfentanil (AM14) + D-glucuronate + H+  (cytosol)
   Genes: 1181743.3.2325_56.peg

38. AM1c-glucuronide (cyclosporine) beta-glucuronidase (AM1CGLC_GLCAASE)
   AM1c-glucuronide (cyclosporine) + H2O -> AM1c (cyclosporine) + D-glucuronate  (cytosol)
   Genes: 1181743.3.2325_56.peg

39. N-(4-Hydroxyphenyl)Propanamide Glucuronide (AM5 Glucuronide) beta-glucuronidase (AM5_GLC_GLCAASE)
   N-(4-Hydroxyphenyl)Propanamide Glucuronide (AM5 Glucuronide) + H2O -> N-(4-Hydroxyphenyl)Propanamide (AM5) + D-glucuronate + H+  (cytosol)
   Genes: 1181743.3.2325_56.peg

40. Desmethylnoralfentanil Glucuronide (AM6 Glucuronide) beta-glucuronidase (AM6_GLC_GLCAASE)
   Desmethylnoralfentanil Glucuronide (AM6 Glucuronide) + H2O -> Desmethylnoralfentanil (AM6) + D-glucuronate + H+  (cytosol)
   Genes: 1181743.3.2325_56.peg

41. Carboxylamiodarone Glucuronide (M19) beta-glucuronidase (AMIO_C_GLC_GLCAASE)
   Carboxylamiodarone Glucuronide (M19) + H2O -> Carboxylamiodarone (M12) + D-glucuronate + H+  (cytosol)
   Genes: 1181743.3.2325_56.peg

42. Amiodarone Glucuronide (M16) beta-glucuronidase (AMIO_GLC_GLCAASE)
   Amiodarone Glucuronide (M16) + H2O -> Amiodarone + D-glucuronate + H+  (cytosol)
   Genes: 1181743.3.2325_56.peg

43. Amantadine M6 Glucuronide beta-glucuronidase (AMNTD_M6_GLC_GLCAASE)
   Amantadine M6 Glucuronide + H2O -> Oxidation Product Of M3 M6 + D-glucuronate  (cytosol)
   Genes: 1181743.3.2325_56.peg

44. 4-Aminobenzoylglycine Glucuronide beta-glucuronidase (AMN_B_GLY_GLC_GLCAASE)
   4-Aminobenzoylglycine Glucuronide + H2O -> 4-Aminobenzoylglycine + D-glucuronate  (cytosol)
   Genes: 1181743.3.2325_56.peg

45. atorvastatin-acyl-glucuronide / G2 beta-glucuronidase (ATVACYLGLUC_GLCAASE)
   atorvastatin-acyl-glucuronide / G2 -> atorvastatin-lactone + D-glucuronate  (cytosol)
   Genes: 1181743.3.2325_56.peg

46. atorvastatin-ether-glucuronide -G1 beta-glucuronidase (ATVETHGLUC_GLCAASE)
   atorvastatin-ether-glucuronide -G1 + 2 H2O -> atorvastatin-acid + 2 D-glucuronate  (cytosol)
   Genes: 1181743.3.2325_56.peg

47. atorvastatin-lactone-ether-glucuronide / G3 beta-glucuronidase (ATVLACGLUC_GLCAASE)
   atorvastatin-lactone-ether-glucuronide / G3 + H2O -> atorvastatin-lactone + D-glucuronate  (cytosol)
   Genes: 1181743.3.2325_56.peg

48. Bis-(P-Hydroxy-Phenyl)-Pyridyl-2-Methane Glucuronide beta-glucuronidase (BHPM_GLC_GLCAASE)
   Bis-(P-Hydroxy-Phenyl)-Pyridyl-2-Methane Glucuronide + H2O -> (Bis-(P-Hydroxyphenyl)-Pyridyl-2-Methane + D-glucuronate + H+  (cytosol)
   Genes: 1181743.3.2325_56.peg

49. BILR M10 beta-glucuronidase (BILR_M10_GLCAASE)
   BILR M10 + H2O -> BILR 355 + D-glucuronate + H+  (cytosol)
   Genes: 1181743.3.2325_56.peg

50. BILR M12 beta-glucuronidase (BILR_M12_GLCAASE)
   BILR M12 + H2O -> BILR M7 + D-glucuronate + H+  (cytosol)
   Genes: 1181743.3.2325_56.peg

51. BILR M15 beta-glucuronidase (BILR_M15_GLCAASE)
   BILR M15 + H2O -> BILR M14 + D-glucuronate + H+  (cytosol)
   Genes: 1181743.3.2325_56.peg

52. BILR M16 beta-glucuronidase (BILR_M16_GLCAASE)
   BILR M16 + H2O -> BILR 355 + D-glucuronate + H+  (cytosol)
   Genes: 1181743.3.2325_56.peg

53. Bosentan Glucuronide beta-glucuronidase (BSN_GLC_GLCAASE)
   Bosentan Glucuronide + H2O -> Bosentan + D-glucuronate + H+  (cytosol)
   Genes: 1181743.3.2325_56.peg

54. Benzoic Acid Glucuronide beta-glucuronidase (BZ_GLC_GLCAASE)
   Benzoic Acid Glucuronide + H2O -> benzoate + D-glucuronate + H+  (cytosol)
   Genes: 1181743.3.2325_56.peg

55. Chloramphenicol Microbiota nitroreduction, periplasmatic (CAP_NRepp)
   Chloramphenicol [periplasm] + H+ [cytosol] + NADPH [cytosol] <-> H2O [cytosol] + NADP+ [cytosol] + Nitrosochloramphenicol [periplasm]

56. S-carboxy ibuprofen beta-glucuronidase (CARIBUP_S_GLCAASE)
   S-carboxy ibuprofen glucuronide + H2O -> S-carboxy ibuprofen + D-glucuronate + H+  (cytosol)
   Genes: 1181743.3.2325_56.peg

57. Carbamazepine Glucuronide beta-glucuronidase (CBZ_GLC_GLCAASE)
   Carbamazepine Glucuronide + H2O -> Carbamazepine + D-glucuronate  (cytosol)
   Genes: 1181743.3.2325_56.peg

58. Cytochrome Cbb3 oxidase (Ubiquinol), periplasmatic (CCOuqpp)
   4 H+ [cytosol] + 0.5 O2 [cytosol] + Ubiquinol-8 [cytosol] -> H2O [cytosol] + 4 H+ [periplasm] + Ubiquinone-8 [cytosol]

59. CD6168 Glucuronide beta-glucuronidase (CD6168_GLC_GLCAASE)
   CD6168 Glucuronide + H2O -> CD6168 + D-glucuronate + 2 H+  (cytosol)
   Genes: 1181743.3.2325_56.peg

60. Chloramphenicol 3-Glucuronide beta-glucuronidase (CHLPHNCL_GLC_GLCAASE)
   Chloramphenicol 3-Glucuronide + H2O -> Chloramphenicol + D-glucuronate  (cytosol)
   Genes: 1181743.3.2325_56.peg

61. Carboxycelecoxib Glucuronide beta-glucuronidase (CLCXB_C_GLC_GLCAASE)
   Carboxycelecoxib Glucuronide + H2O -> Carboxycelecoxib + D-glucuronate + H+  (cytosol)
   Genes: 1181743.3.2325_56.peg

62. Celecoxib Glucuronide beta-glucuronidase (CLCXB_GLC_GLCAASE)
   Celecoxib Glucuronide + H2O -> Celecoxib + D-glucuronate  (cytosol)
   Genes: 1181743.3.2325_56.peg

63. Clopidogrel Acyl-Beta-D-Glucuronide beta-glucuronidase (CLOBI_GLC_GLCAASE)
   Clopidogrel Acyl-Beta-D-Glucuronide + H2O -> Clopidogrel Carboxylic Acid + D-glucuronate  (cytosol)
   Genes: 1181743.3.2325_56.peg

64. cerivastatin-M1-glucuronide beta-glucuronidase (CVM1GLUC_GLCAASE)
   cerivastatin-M1-glucuronide + H2O -> cerivastatin-M1 + D-glucuronate  (cytosol)
   Genes: 1181743.3.2325_56.peg

65. cerivastatin-M23-glucuronide beta-glucuronidase (CVM23GLUC_GLCAASE)
   cerivastatin-M23-glucuronide + H2O -> cerivastatin-M23 + D-glucuronate  (cytosol)
   Genes: 1181743.3.2325_56.peg

66. Clonazepam Microbiota nitroreduction, periplasmatic (CZP_NRepp)
   Clonazepam [periplasm] + 3 H+ [cytosol] + 3 NADPH [cytosol] <-> 7-Aminoclonazepam [periplasm] + 2 H2O [cytosol] + 3 NADP+ [cytosol]

67. Deaminated Amiodarone Glucuronide (M14) beta-glucuronidase (DAA_GLC_GLCAASE)
   Deaminated Amiodarone Glucuronide (M14) + H2O -> Deaminated Amiodarone (M5) + D-glucuronate  (cytosol)
   Genes: 1181743.3.2325_56.peg

68. Diclofenac Acyl Glucuronide beta-glucuronidase (DCF_GLC_GLCAASE)
   Diclofenac Acyl Glucuronide + H2O -> Diclofenac + D-glucuronate + H+  (cytosol)
   Genes: 1181743.3.2325_56.peg

69. Di-N-Desethylamiodarone Glucuronide Conjugate (DDEA_Glc) beta-glucuronidase (DDEA_GLC_GLCAASE)
   Di-N-Desethylamiodarone Glucuronide Conjugate (DDEA_Glc) + H2O -> Di-N-Desethylamiodarone (DDEA) + D-glucuronate  (cytosol)
   Genes: 1181743.3.2325_56.peg

70. Desmethylastemozole Glucuronide beta-glucuronidase (DES_ASTZL_GLC_GLCAASE)
   Desmethylastemozole Glucuronide + H2O -> Desmethylastemizole + D-glucuronate  (cytosol)
   Genes: 1181743.3.2325_56.peg

71. Digoxin 16-Glucuronide beta-glucuronidase (DIGOXIN_GLC_GLCAASE)
   Digoxin 16-Glucuronide + H2O -> Digoxin + D-glucuronate + H+  (cytosol)
   Genes: 1181743.3.2325_56.peg

72. Deleobuvir Glucuronide beta-glucuronidase (DLB_GLC_GLCAASE)
   Deleobuvir Glucuronide + H2O -> Deleobuvir + D-glucuronate + 2 H+  (cytosol)
   Genes: 1181743.3.2325_56.peg

73. Donepezil Metabolite M11 beta-glucuronidase (DNPZ_M11_GLCAASE)
   Donepezil Metabolite M11 + H2O -> 6-O-Desmethyldonepezil + D-glucuronate  (cytosol)
   Genes: 1181743.3.2325_56.peg

74. Donepezil Metabolite M12 beta-glucuronidase (DNPZ_M12_GLCAASE)
   Donepezil Metabolite M12 + H2O -> 5-O-Desmethyl Donepezil + D-glucuronate  (cytosol)
   Genes: 1181743.3.2325_56.peg

75. Donepezil Metabolite M13 beta-glucuronidase (DNPZ_M13_GLCAASE)
   Donepezil Metabolite M13 + H2O -> Donepezil Metabolite M9 + D-glucuronate  (cytosol)
   Genes: 1181743.3.2325_56.peg

76. Donepezil Metabolite M14 beta-glucuronidase (DNPZ_M14_GLCAASE)
   Donepezil Metabolite M14 + H2O -> Donepezil Metabolite M9 + D-glucuronate  (cytosol)
   Genes: 1181743.3.2325_56.peg

77. Etravarine Dihydroxylated Glucuronide beta-glucuronidase (DOH_ETR_GLC_GLCAASE)
   Etravarine Dihydroxylated Glucuronide + H2O -> Etravarine Dihydroxylated (M4, M5, M6) + D-glucuronate + H+  (cytosol)
   Genes: 1181743.3.2325_56.peg

78. Dihydroxyvoriconazole Glucuronide beta-glucuronidase (DOH_VCZ_GLC_GLCAASE)
   Dihydroxyvoriconazole Glucuronide + H2O -> Dihydroxyvoriconazole + D-glucuronate + H+  (cytosol)
   Genes: 1181743.3.2325_56.peg

79. Dextrorphan O-Glucuronide beta-glucuronidase (DXO_GLC_GLCAASE)
   Dextrorphan O-Glucuronide + H2O -> Dextrorphan + D-glucuronate + H+  (cytosol)
   Genes: 1181743.3.2325_56.peg

80. Efavirenz Glucuronide beta-glucuronidase (EFV_GLC_GLCAASE)
   Efavirenz Glucuronide + H2O -> Efavirenz + D-glucuronate + H+  (cytosol)
   Genes: 1181743.3.2325_56.peg

81. Eltrombopag Glucuronide (M2) beta-glucuronidase (ELTR_GLC_GLCAASE)
   Eltrombopag Glucuronide (M2) + H2O -> Eltrombopag + D-glucuronate + H+  (cytosol)
   Genes: 1181743.3.2325_56.peg

82. Eltrombopag M4 (Glucuronide Conjugate) beta-glucuronidase (ELTR_M4_GLCAASE)
   Eltrombopag M4 (Glucuronide Conjugate) + H2O -> D-glucuronate + H+ + Sb_Y (Intermediate Of M4)  (cytosol)
   Genes: 1181743.3.2325_56.peg

83. Estradiol-17-glucuronide beta-glucuronidase (ESTRADIOLGLC_GLCAASE)
   17beta-estradiol 3-glucosiduronic acid + H2O -> Estradiol c + D-glucuronate + H+  (cytosol)
   Genes: 1181743.3.2325_56.peg

84. Estriol-16-glucuronide beta-glucuronidase (ESTRIOLGLC_GLCAASE)
   16-Glucuronide-estriol + H2O -> Estriol c + D-glucuronate + H+  (cytosol)
   Genes: 1181743.3.2325_56.peg

85. Estrone-3-glucuronide beta-glucuronidase (ESTRONEGLC_GLCAASE)
   estrone 3-glucosiduronic acid + H2O -> Estrone cytosol + D-glucuronate + H+  (cytosol)
   Genes: 1181743.3.2325_56.peg

86. Ezetimibe Glucuronide beta-glucuronidase (EZTMB_GLC_GLCAASE)
   Ezetimibe Glucuronide + H2O -> Ezetimibe + D-glucuronate  (cytosol)
   Genes: 1181743.3.2325_56.peg

87. Cytosine Deaminase (5-Fluorocytosine) (FCSND)
   5-Fluorocytosine + H2O + H+ -> 5-Fluorouracil + Ammonium  (cytosol)
   Genes: 1181743.3.1053.peg

88. Cytosine Deaminase (5-Fluorocytosine), periplasmatic (FCSNDepp)
   5-Fluorocytosine + H2O + H+ -> 5-Fluorouracil + Ammonium  (periplasm)

89. fluvstatin-glucuronide beta-glucuronidase (FVSGLUC_GLCAASE)
   fluvstatin-glucuronide + H2O -> fluvastatin + D-glucuronate  (cytosol)
   Genes: 1181743.3.2325_56.peg

90. des-isopropyl-dihydro-fluvastatin-tetranor-glucuronide beta-glucuronidase (FVSTETGLU_GLCAASE)
   des-isopropyl-dihydro-fluvastatin-tetranor-glucuronide + H2O -> des-isopropyl-dihydro-fluvastatin-tetranor + D-glucuronate  (cytosol)
   Genes: 1181743.3.2325_56.peg

91. Galantamine Glucuronide beta-glucuronidase (GLTMN_GLC_GLCAASE)
   Galantamine Glucuronide + H2O -> D-glucuronate + Galantamine  (cytosol)
   Genes: 1181743.3.2325_56.peg

92. Gemfibrozil 1-O-Beta-Glucuronide beta-glucuronidase (GMFL_GLC_GLCAASE)
   Gemfibrozil 1-O-Beta-Glucuronide + H2O -> D-glucuronate + Gemfibrozil + H+  (cytosol)
   Genes: 1181743.3.2325_56.peg

93. M3 Glucuronide beta-glucuronidase (GMFL_MIII_GLC_GLCAASE)
   M3 Glucuronide + H2O -> D-glucuronate + Gemfibrozil M3 (Benzoic Acid Metabolite) + H+  (cytosol)
   Genes: 1181743.3.2325_56.peg

94. M2 Glucuronide beta-glucuronidase (GMFL_MII_GLC_GLCAASE)
   M2 Glucuronide + H2O -> D-glucuronate + Gemfibrozil M2 (Benzyl Alcohol Metabolite) + H+  (cytosol)
   Genes: 1181743.3.2325_56.peg

95. M1 Glucuronide beta-glucuronidase (GMFL_MI_GLC_GLCAASE)
   M1 Glucuronide + H2O -> D-glucuronate + Gemfibrozil M1 (4-Ring Hydroxylated Metabolite) + H+  (cytosol)
   Genes: 1181743.3.2325_56.peg

96. glucuronide-thiomethyl-acetaminophen conjugate beta-glucuronidase (GTACMP_GLCAASE)
   glucuronide-thiomethyl-acetaminophen conjugate + H2O -> D-glucuronate + thiomethyl-conjugate-acetaminophen  (cytosol)
   Genes: 1181743.3.2325_56.peg

97. H+/K+ Gastric/Non-Gastric P-ATPase And ABC ATPase, periplasmatic (HKtpp), EC 3.6.3.10, 3.6.3.12
   ATP [cytosol] + H2O [cytosol] + potassium [periplasm] -> ADP [cytosol] + H+ [periplasm] + potassium [cytosol] + phosphate [cytosol]

98. Hesperetin 3 7-Diglucuronide beta-glucuronidase (HST_37_DIGLC_GLCAASE)
   H2O + Hesperetin 3,7-Diglucuronide -> D-glucuronate + Hesperetin 7-O-Glucuronide (Aglycone Of Hesperidin)  (cytosol)
   Genes: 1181743.3.2325_56.peg

99. Hesperetin 7-O-Glucuronide (Aglycone Of Hesperidin) beta-glucuronidase (HST_7_GLC_GLCAASE)
   H2O + Hesperetin 7-O-Glucuronide (Aglycone Of Hesperidin) -> D-glucuronate + Hesperetin  (cytosol)
   Genes: 1181743.3.2325_56.peg

100. Hesperetin 3 7-Diglucuronide beta-glucuronidase (HST_37_DIGLC_GLCAASE2)
   H2O + Hesperetin 3,7-Diglucuronide -> D-glucuronate + Hesperetin 3-O-Glucuronide (Aglycone Of Hesperidin)  (cytosol)
   Genes: 1181743.3.2325_56.peg

101. Hesperetin 3-O-Glucuronide (Aglycone Of Hesperidin) beta-glucuronidase (HST_3_GLC_GLCAASE)
   H2O + Hesperetin 3-O-Glucuronide (Aglycone Of Hesperidin) -> D-glucuronate + Hesperetin  (cytosol)
   Genes: 1181743.3.2325_56.peg

102. Hesperetin 3-O-Glucuronide 7-Sulfate beta-glucuronidase (HST_3GLC_7S_GLCAASE)
   H2O + Hesperetin 3-O-Glucuronide 7-Sulfate -> D-glucuronate + H+ + Hesperetin 7-O-Sulfate  (cytosol)
   Genes: 1181743.3.2325_56.peg

103. Hesperetin 7-O-Glucuronide 3-Sulfate beta-glucuronidase (HST_7GLC_3S_GLCAASE)
   H2O + Hesperetin 7-O-Glucuronide 3-Sulfate -> D-glucuronate + H+ + Hesperetin 3-O-Sulfate  (cytosol)
   Genes: 1181743.3.2325_56.peg

104. ibuprofen acyl glucuronide beta-glucuronidase (IBUPGLUC_GLCAASE)
   H2O + ibuprofen acyl glucuronide -> D-glucuronate + H+ + ibuprofen-S  (cytosol)
   Genes: 1181743.3.2325_56.peg

105. Indomethacin Glucuronide beta-glucuronidase (IMN_GLC_GLCAASE)
   H2O + Indomethacin Glucuronide -> D-glucuronate + H+ + Indomethacin  (cytosol)
   Genes: 1181743.3.2325_56.peg

106. Indanyl Glucuronide M1 beta-glucuronidase (INV_M1_GLCAASE)
   H2O + Indanyl Glucuronide M1 -> D-glucuronate + H+ + Indinavir  (cytosol)
   Genes: 1181743.3.2325_56.peg

107. 5-aminosalicylic acid acetylation (ISNZDAc)
   Acetyl-CoA + Isoniazid <-> N-Acetylisoniazid + CoA  (cytosol)
   Genes: 1181743.3.2171_48.peg

108. Isosorbide 5-Mononitrate 2-Beta-D-Glucuronide beta-glucuronidase (ISOSORBIDE_5MN_GLC_GLCAASE)
   H2O + Isosorbide 5-Mononitrate 2-Beta-D-Glucuronide -> D-glucuronate + Isosorbide 5-Mononitrate  (cytosol)
   Genes: 1181743.3.2325_56.peg

109. Ketoprofen Glucuronide beta-glucuronidase (KPROFEN_GLC_GLCAASE)
   H2O + Ketoprofen Glucuronide -> D-glucuronate + H+ + Ketoprofen (2-(3-Benzoylphenyl)Propionic Acid)  (cytosol)
   Genes: 1181743.3.2325_56.peg

110. Losartan-N1-glucuronide beta-glucuronidase (LSTN1GLUC_GLCAASE)
   H2O + Losartan-N1-glucuronide -> D-glucuronate + H+ + Losartan  (cytosol)
   Genes: 1181743.3.2325_56.peg

111. Losartan-M4 (glucuronide derivative) beta-glucuronidase (LSTNM4_GLCAASE)
   H2O + Losartan-M4 (glucuronide derivative) -> D-glucuronate + H+ + Losartan-E3174/ losartan-M6  (cytosol)
   Genes: 1181743.3.2325_56.peg

112. Losartan-N2-glucuronide / Losartan-M7 beta-glucuronidase (LSTNM7_GLCAASE)
   H2O + Losartan-N2-glucuronide / Losartan-M7 -> D-glucuronate + H+ + Losartan  (cytosol)
   Genes: 1181743.3.2325_56.peg

113. Midazolam-glucuronide beta-glucuronidase (MDZGLC_GLCAASE)
   H2O + Midazolam-Glucuronide -> D-glucuronate + H+ + Midazolam  (cytosol)
   Genes: 1181743.3.2325_56.peg

114. Midazolam Glucuronide beta-glucuronidase (MDZ_GLC_GLCAASE)
   H2O + Midazolam Glucuronide -> D-glucuronate + Midazolam  (cytosol)
   Genes: 1181743.3.2325_56.peg

115. Misonidazole Glucuronide beta-glucuronidase (MISO_GLC_GLCAASE)
   H2O + Misonidazole Glucuronide -> D-glucuronate + Misonidazole  (cytosol)
   Genes: 1181743.3.2325_56.peg

116. Morphine 3-Glucuronide beta-glucuronidase (MRPHN_3GLC_GLCAASE)
   H2O + Morphine 3-Glucuronide -> D-glucuronate + H+ + Morphine  (cytosol)
   Genes: 1181743.3.2325_56.peg

117. Morphine 6-Glucuronide beta-glucuronidase (MRPHN_6GLC_GLCAASE)
   H2O + Morphine 6-Glucuronide -> D-glucuronate + H+ + Morphine  (cytosol)
   Genes: 1181743.3.2325_56.peg

118. Metronidazole Beta-D-Glucuronide beta-glucuronidase (MTZ_GLC_GLCAASE)
   H2O + Metronidazole Beta-D-Glucuronide -> D-glucuronate + Metronidazole  (cytosol)
   Genes: 1181743.3.2325_56.peg

119. Nisoldipine (M5) Glucuronide beta-glucuronidase (NSLDP_M5_GLC_GLCAASE)
   H2O + Nisoldipine (M5) Glucuronide -> D-glucuronate + H+ + Nisoldipine (M5)  (cytosol)
   Genes: 1181743.3.2325_56.peg

120. Norverapamil Glucuronide beta-glucuronidase (NVERP_GLC_GLCAASE)
   H2O + H+ + Norverapamil Glucuronide -> D-glucuronate + Norverapamil  (cytosol)
   Genes: 1181743.3.2325_56.peg

121. beta-glucuronidase reaction product export Norverapamil, periplasmatic (NVERPtepp)
   Norverapamil [cytosol] -> Norverapamil [periplasm]

122. Nitrazepam Microbiota nitroreduction, periplasmatic (NZP_NRepp)
   3 H+ [periplasm] + 3 NADPH [cytosol] + Nitrazepam, Benzalin, Neozepam [periplasm] <-> 7-Amino Nitrozepam [periplasm] + 2 H2O [periplasm] + 3 NADP+ [cytosol]

123. N-Hydroxylated Phenacetin Glucuronide beta-glucuronidase (N_OH_PHTN_GLC_GLCAASE)
   N-Hydroxylated Phenacetin Glucuronide + H2O -> N-Hydroxylated Phenacetin + D-glucuronate  (cytosol)
   Genes: 1181743.3.2325_56.peg

124. O-Desmethylepigalantamine Glucuronide beta-glucuronidase (ODSM_EGLTMN_GLC_GLCAASE)
   H2O + O-Desmethylepigalantamine Glucuronide -> D-glucuronate + O-Desmethylepigalantamine  (cytosol)
   Genes: 1181743.3.2325_56.peg

125. O-Desmethylgalantamine Glucuronide beta-glucuronidase (ODSM_GLTMN_GLC_GLCAASE)
   H2O + O-Desmethylgalantamine Glucuronide -> D-glucuronate + O-Desmethylgalantamine  (cytosol)
   Genes: 1181743.3.2325_56.peg

126. Etravarine Monohydroxylated Glucuronide (M7) beta-glucuronidase (OH_ETR_GLC_GLCAASE)
   H2O + Etravarine Monohydroxylated Glucuronide (M7) -> D-glucuronate + H+ + Etravarine Monohydroxylated (M1, M2, M3)  (cytosol)
   Genes: 1181743.3.2325_56.peg

127. Phenobarbital O-Glucuronide beta-glucuronidase (OH_PBL_GLC_GLCAASE)
   H2O + Phenobarbital O-Glucuronide -> D-glucuronate + P-Hydroxyphenobarbital  (cytosol)
   Genes: 1181743.3.2325_56.peg

128. 3-(3-Hydroxyphenyl)Propionate Glucuronide beta-glucuronidase (PHPPA_GLC_GLCAASE)
   H2O + 3-(3-Hydroxyphenyl)Propionate Glucuronide -> D-glucuronate + p-hydroxyphenylpropionic acid  (cytosol)
   Genes: 1181743.3.2325_56.peg

129. Phenacetin Glucuronide beta-glucuronidase (PHTN_GLC_GLCAASE)
   H2O + Phenacetin Glucuronide -> N-Hydroxylated Phenacetin + D-glucuronate  (cytosol)
   Genes: 1181743.3.2325_56.peg

130. Probenecid Acyl Beta-D-Glucuronide beta-glucuronidase (PROB_GLC_GLCAASE)
   H2O + Probenecid Acyl Beta-D-Glucuronide -> D-glucuronate + H+ + Probenecid  (cytosol)
   Genes: 1181743.3.2325_56.peg

131. Prontosil Glucuronide beta-glucuronidase (PRONT_GLC_GLCAASE)
   H2O + Prontosil Glucuronide -> D-glucuronate + Prontosil  (cytosol)
   Genes: 1181743.3.2325_56.peg

132. Propranolol Glucuronide beta-glucuronidase (PROPL_GLC_GLCAASE)
   H2O + Propranolol Glucuronide -> D-glucuronate + Propranolol  (cytosol)
   Genes: 1181743.3.2325_56.peg

133. Paroxetine Mii Glucuronide beta-glucuronidase (PRX_MII_GLC_GLCAASE)
   H2O + Paroxetine Mii Glucuronide -> D-glucuronate + H+ + Paroxetine Mii  (cytosol)
   Genes: 1181743.3.2325_56.peg

134. Paroxetine Mi Glucuronide beta-glucuronidase (PRX_MI_GLC_GLCAASE)
   H2O + Paroxetine Mi Glucuronide -> D-glucuronate + H+ + Paroxetine Mi  (cytosol)
   Genes: 1181743.3.2325_56.peg

135. pitavastatin-glucuronide beta-glucuronidase (PTVSTGLUC_GLCAASE)
   2 H2O + pitavastatin-glucuronide -> 2 D-glucuronate + 2 H+ + pitavastatin  (cytosol)
   Genes: 1181743.3.2325_56.peg

136. pravastatin glucuronide beta-glucuronidase (PVSGLUC_GLCAASE)
   H2O + pravastatin glucuronide -> D-glucuronate + pravastatin  (cytosol)
   Genes: 1181743.3.2325_56.peg

137. Lactam N-Glucuronide Of R406 beta-glucuronidase (R406_GLC_GLCAASE)
   H2O + Lactam N-Glucuronide Of R406 -> D-glucuronate + H+ + R406  (cytosol)
   Genes: 1181743.3.2325_56.peg

138. Glucuronide R529 beta-glucuronidase (R529_GLC_GLCAASE)
   H2O + Glucuronide R529 -> D-glucuronate + H+ + R529  (cytosol)
   Genes: 1181743.3.2325_56.peg

139. Regorafenib-glucuronide beta-glucuronidase (REGFNB_GLC_GLCAASE)
   H2O + regorafenib-N-ß-glucuronide -> D-glucuronate + H+ + Regorafenib  (cytosol)
   Genes: 1181743.3.2325_56.peg

140. Repaglinide Acyl-Beta-D-Glucuronide beta-glucuronidase (REP_GLC_GLCAASE)
   H2O + Repaglinide Acyl-Beta-D-Glucuronide -> D-glucuronate + H+ + Repaglinide  (cytosol)
   Genes: 1181743.3.2325_56.peg

141. SKF 104557 Carbamyl Glucuronide beta-glucuronidase (RPN_104557_CB_GLC_GLCAASE)
   H2O + SKF 104557 Carbamyl Glucuronide -> CO2 + D-glucuronate + H+ + SKF 104557 (N-Despropyl Ropinirole)  (cytosol)
   Genes: 1181743.3.2325_56.peg

142. SKF 96990 Glucuronide beta-glucuronidase (RPN_96990_GLC_GLCAASE)
   H2O + SKF 96990 Glucuronide -> D-glucuronate + SKF 96990  (cytosol)
   Genes: 1181743.3.2325_56.peg

143. SKF 89124 Glucuronide beta-glucuronidase (RPN_OH_GLC_GLCAASE)
   H2O + SKF 89124 Glucuronide -> D-glucuronate + Hydroxy Ropinirole  (cytosol)
   Genes: 1181743.3.2325_56.peg

144. rosuvastatin-glucuronide beta-glucuronidase (RSVGLUC_GLCAASE)
   2 H2O + rosuvastatin-glucuronide -> 2 D-glucuronate + 2 H+ + rosuvastatin  (cytosol)
   Genes: 1181743.3.2325_56.peg

145. R-6-Hydroxywarfarin Glucuronate beta-glucuronidase (R_6OH_WARF_GLC_GLCAASE)
   R-6-Hydroxywarfarin Glucuronate + H2O -> R-6-Hydroxywarfarin + D-glucuronate + 2 H+  (cytosol)
   Genes: 1181743.3.2325_56.peg

146. R-7-Hydroxy Warfarin Glucuronate beta-glucuronidase (R_7OH_WARF_GLC_GLCAASE)
   R-7-Hydroxy Warfarin Glucuronate + H2O -> R-7-Hydroxywarfarin + D-glucuronate + 2 H+  (cytosol)
   Genes: 1181743.3.2325_56.peg

147. R-8-Hydroxywarfarin Glucuronate beta-glucuronidase (R_8OH_WARF_GLC_GLCAASE)
   R-8-Hydroxywarfarin Glucuronate + H2O -> R-8-Hydroxywarfarin + D-glucuronate + 2 H+  (cytosol)
   Genes: 1181743.3.2325_56.peg

148. SCH 488128 beta-glucuronidase (SCH_488128_GLCAASE)
   H2O + SCH 488128 -> Ezetimibe + D-glucuronate  (cytosol)
   Genes: 1181743.3.2325_56.peg

149. SCH 57871 Glucuronide beta-glucuronidase (SCH_57871_GLC_GLCAASE)
   H2O + SCH 57871 Glucuronide -> D-glucuronate + SCH 57871  (cytosol)
   Genes: 1181743.3.2325_56.peg

150. Selenate reductase (2-demethylmenaquinone), periplasmatic (SELRdmqpp)
   2-Demethylmenaquinol 8 [cytosol] + selenate [periplasm] -> 2-Demethylmenaquinone 8 [cytosol] + H2O [periplasm] + selenite [periplasm]

151. Selenate reductase (Menaquinol), periplasmatic (SELRmqpp)
   Menaquinol 8 [cytosol] + selenate [periplasm] -> H2O [periplasm] + Menaquinone 8 [cytosol] + selenite [periplasm]

152. Nw 1689 Acyl Glucuronide beta-glucuronidase (SFND_1689_GLC_GLCAASE)
   H2O + Nw 1689 Acyl Glucuronide -> D-glucuronate + H+ + Nw 1689 (N-Dealkylated Safinamide)  (cytosol)
   Genes: 1181743.3.2325_56.peg

153. Sulfathiazole Glucuronide beta-glucuronidase (SFTZ_GLC_GLCAASE)
   H2O + Sulfathiazole Glucuronide -> D-glucuronate + Sulfathiazole  (cytosol)
   Genes: 1181743.3.2325_56.peg

154. simvastatin-acyl-glucuronide beta-glucuronidase (SIMVGLUC_GLCAASE)
   H2O + simvastatin-acyl-glucuronide -> D-glucuronate + H+ + simvastatin dihydroxy acid form  (cytosol)
   Genes: 1181743.3.2325_56.peg

155. 2-Sulfamoylacetylphenol Glucuronide beta-glucuronidase (SMAP_GLC_GLCAASE)
   H2O + 2-Sulfamoylacetylphenol Glucuronide -> D-glucuronate + H+ + 2-Sulfamoylacetylphenol  (cytosol)
   Genes: 1181743.3.2325_56.peg

156. SN38 glucuronide beta-glucuronidase (SN38G_GLCAASE)
   H2O + SN38 glucuronide -> D-glucuronate + H+ + SN-38  (cytosol)
   Genes: 1181743.3.2325_56.peg

157. Sulfinpyrazone Glucuronide beta-glucuronidase (SPZ_GLC_GLCAASE)
   H2O + Sulfinpyrazone Glucuronide -> D-glucuronate + Sulfinpyrazone  (cytosol)
   Genes: 1181743.3.2325_56.peg

158. Sulfinpyrazone Sulfone Glucuronide beta-glucuronidase (SPZ_SFN_GLC_GLCAASE)
   H2O + Sulfinpyrazone Sulfone Glucuronide -> D-glucuronate + Sulfinpyrazone Sulfone  (cytosol)
   Genes: 1181743.3.2325_56.peg

159. Sitagliptin M3 (Ether Glucuronide Conjugate Of A Hydroxylated Derivative) beta-glucuronidase (STG_M3_GLCAASE)
   H2O + Sitagliptin M3 (Ether Glucuronide Conjugate Of A Hydroxylated Derivative) -> D-glucuronate + Sitagliptin  (cytosol)
   Genes: 1181743.3.2325_56.peg

160. Sitagliptin M4 (N-Carbomyl Glucuronide Conjugate) beta-glucuronidase (STG_M4_GLCAASE)
   H2O + H+ + Sitagliptin M4 (N-Carbomyl Glucuronide Conjugate) -> CO2 + D-glucuronate + Sitagliptin  (cytosol)
   Genes: 1181743.3.2325_56.peg

161. S-4-Hydroxywarfarin Glucuronate beta-glucuronidase (S_4OH_WARF_GLC_GLCAASE)
   S-4-Hydroxywarfarin Glucuronate + H2O -> S-4-Hydroxywarfarin + D-glucuronate + 2 H+  (cytosol)
   Genes: 1181743.3.2325_56.peg

162. S-6-Hydroxywarfarin Glucuronate beta-glucuronidase (S_6OH_WARF_GLC_GLCAASE)
   S-6-Hydroxywarfarin Glucuronate + H2O -> S-6-Hydroxywarfarin + D-glucuronate + 2 H+  (cytosol)
   Genes: 1181743.3.2325_56.peg

163. N-(2-Methyl-3-Chlorophenyl)-Anthranilic Acid beta-glucuronidase (TAT_GLCAASE)
   H2O + N-(2-Methyl-3-Chlorophenyl)-Anthranilic Acid -> D-glucuronate + H+ + Tolfenamic Acid  (cytosol)
   Genes: 1181743.3.2325_56.peg

164. Troglitazone Glucuronide beta-glucuronidase (TGZ_GLC_GLCAASE)
   H2O + Troglitazone Glucuronide -> D-glucuronate + Troglitazone  (cytosol)
   Genes: 1181743.3.2325_56.peg

165. NAD(P) transhydrogenase, periplasmatic (THD2pp), EC 1.6.1.1
   2 H+ [periplasm] + NADH [cytosol] + NADP+ [cytosol] -> 2 H+ [cytosol] + NAD+ [cytosol] + NADPH [cytosol]

166. N-(2-Hydroxymethyl-3-Chlorophenyl)-Anthranilic Acid beta-glucuronidase (TLF_A_M1_GLCAASE)
   H2O + N-(2-Hydroxymethyl-3-Chlorophenyl)-Anthranilic Acid -> D-glucuronate + H+ + Tolfenamic Acid 2  (cytosol)
   Genes: 1181743.3.2325_56.peg

167. N-(2-Hydroxymethyl-3-Chloro-4-Hydroxyphenyl)-Anthranilic Acid beta-glucuronidase (TLF_A_M2_GLCAASE)
   H2O + N-(2-Hydroxymethyl-3-Chloro-4-Hydroxyphenyl)-Anthranilic Acid -> D-glucuronate + H+ + Tolfenamic Acid 2A  (cytosol)
   Genes: 1181743.3.2325_56.peg

168. N-(2-Formyl-3-Chlorophenyl) Anthranilic Acid beta-glucuronidase (TLF_A_M3_GLCAASE)
   H2O + N-(2-Formyl-3-Chlorophenyl) Anthranilic Acid -> D-glucuronate + H+ + Tolfenamic Acid 3  (cytosol)
   Genes: 1181743.3.2325_56.peg

169. Tolfenamic Acid M4A beta-glucuronidase (TLF_A_M4A_GLCAASE)
   H2O + Tolfenamic Acid M4A -> D-glucuronate + H+ + Tolfenamic Acid 1A  (cytosol)
   Genes: 1181743.3.2325_56.peg

170. N-(2-Methyl-3- Chloro-4-Hydroxyphenyl)-Anthranilic Acid beta-glucuronidase (TLF_A_M4_GLCAASE)
   H2O + N-(2-Methyl-3- Chloro-4-Hydroxyphenyl)-Anthranilic Acid -> D-glucuronate + H+ + Tolfenamic Acid 1A  (cytosol)
   Genes: 1181743.3.2325_56.peg

171. Tolfenamic Acid M5A beta-glucuronidase (TLF_A_M5A_GLCAASE)
   H2O + Tolfenamic Acid M5A -> D-glucuronate + Tolfenamic Acid 1B  (cytosol)
   Genes: 1181743.3.2325_56.peg

172. Tolfenamic Acid M5B beta-glucuronidase (TLF_A_M5B_GLCAASE)
   H2O + Tolfenamic Acid M5B -> D-glucuronate + N-(2-Methyl-3-Chloro-5-Hydroxyphenyl)-Anthranilic Acid  (cytosol)
   Genes: 1181743.3.2325_56.peg

173. N-(2-Methyl-3-Chloro-5-Hydroxyphenyl)-Anthranilic Acid beta-glucuronidase (TLF_A_M5_GLCAASE)
   H2O + N-(2-Methyl-3-Chloro-5-Hydroxyphenyl)-Anthranilic Acid -> D-glucuronate + H+ + Tolfenamic Acid 1B  (cytosol)
   Genes: 1181743.3.2325_56.peg

174. N-(2-Carboxy-3-Chlorophenyl)-Anthranilic Acid beta-glucuronidase (TLF_A_M6_GLCAASE)
   H2O + N-(2-Carboxy-3-Chlorophenyl)-Anthranilic Acid -> D-glucuronate + H+ + Tolfenamic Acid 4  (cytosol)
   Genes: 1181743.3.2325_56.peg

175. N-(2-Methyl-3-Chloro-4-Metoxyphenyl)-Anthranilic Acid beta-glucuronidase (TLF_A_M9_GLCAASE)
   H2O + N-(2-Methyl-3-Chloro-4-Metoxyphenyl)-Anthranilic Acid -> D-glucuronate + H+ + Tolfenamic Acid 1X  (cytosol)
   Genes: 1181743.3.2325_56.peg

176. Telmisartan Glucuronide beta-glucuronidase (TLMS_GLC_GLCAASE)
   H2O + Telmisartan Glucuronide -> D-glucuronate + H+ + Telmisartan  (cytosol)
   Genes: 1181743.3.2325_56.peg

177. Tolcapone N-Acetyl Amino Glucuronide beta-glucuronidase (TOLCP_AC_GLC_GLCAASE)
   H2O + Tolcapone N-Acetyl Amino Glucuronide -> D-glucuronate + Tolcapone N-Acetyl Amino Metabolite  (cytosol)
   Genes: 1181743.3.2325_56.peg

178. Tolcapone Amine Glucuronide beta-glucuronidase (TOLCP_AM_GLC_GLCAASE)
   H2O + Tolcapone Amine Glucuronide -> D-glucuronate + Tolcapone Amine Derivative  (cytosol)
   Genes: 1181743.3.2325_56.peg

179. Tolcapone 3-Beta-D-Glucuronide beta-glucuronidase (TOLCP_GLC_GLCAASE)
   H2O + Tolcapone 3-Beta-D-Glucuronide -> D-glucuronate + Tolcapone  (cytosol)
   Genes: 1181743.3.2325_56.peg

180. Tempol 1-O-Glucuronide And 4-O-Glucoside beta-glucuronidase (TPNO_1GLC_4G_GLCAASE)
   H2O + Tempol 1-O-Glucuronide And 4-O-Glucoside -> D-glucuronate + H+ + Tempol 4-O-Glucoside  (cytosol)
   Genes: 1181743.3.2325_56.peg

181. Tempol 4-O-Glucuronide beta-glucuronidase (TPNO_4GLC_GLCAASE)
   H2O + Tempol 4-O-Glucuronide -> D-glucuronate + H+ + Tempol Hydroxylamine  (cytosol)
   Genes: 1181743.3.2325_56.peg

182. thiomethyl-sulphoxide-acetaminophen-glucuronide beta-glucuronidase (TSACMGLUC_GLCAASE)
   H2O + thiomethyl-sulphoxide-acetaminophen-glucuronide -> D-glucuronate + thiomethyl-sulphoxide-conjugate-acetaminophen  (cytosol)
   Genes: 1181743.3.2325_56.peg

183. Eltrombopag M3 (Glucuronide Conjugate) beta-glucuronidase (ELTR_M3_GLCAASE)
   2 S-Adenosyl-L-homocysteine + Eltrombopag M3 (Glucuronide Conjugate) + 4 H+ + 2 NADH -> 2 S-Adenosyl-L-methionine + D-glucuronate + 2 NAD+ + Sb-611855 (Intermediate Of M3)  (cytosol)
   Genes: 1181743.3.2325_56.peg

184. glucuronide-conjugate of 3-methoxy-acetaminophen beta-glucuronidase (GLC3MEACP_GLCAASE)
   S-Adenosyl-L-methionine + glucuronide-conjugate of 3-methoxy-acetaminophen + H2O -> 3-methoxy-acetaminophen + S-Adenosyl-L-homocysteine + D-glucuronate + H+  (cytosol)
   Genes: 1181743.3.2325_56.peg

Genes: 1181743.3.2325_56.peg, 1181743.3.2171_48.peg, 1181743.3.1053.peg